Carbon fixation in photosynthetic organisms in Porphyromonas gingivalis (strain ATCC BAA-308 / W83)
Subsystem of Path2Models BMID000000141552, a genome-scale metabolic model of Porphyromonas gingivalis (strain ATCC BAA-308 / W83). It holds 20 reactions and 25 genes.
The model assigns no subsystems; reactions are grouped by the KEGG pathway of their KEGG reaction, so a group may be only a fragment of its pathway. Arrows are two-way because the pipeline did not curate directions.

reaction | equation | compartment | EC | gene rule | PMID
MNXR2184_i: D-fructose-1,6-bisphosphate D-glyceraldehyde-3-phosphate-lyase (glycerone-phosphate-forming) | D-fructofuranose 1,6-bisphosphate(4-) <=> D-glyceraldehyde 3-phosphate + glycerone phosphate | intracellular | 4.1.2.13 | PG1755 or MetaCyc_GHX8_1583_MONOMER | -
MNXR2549_i: D-glyceraldehyde-3-phosphate:NAD+ oxidoreductase (phosphorylating) | H(+) + NADH(2-) + 3-phosphonato-D-glyceroyl phosphate(4-) <=> D-glyceraldehyde 3-phosphate + NAD(+) + phosphate | intracellular | 1.2.1.12, 1.2.1.13, 1.2.1.59 | PG2124 or MetaCyc_GHX8_1919_MONOMER | -
MNXR5115_i: D-glyceraldehyde-3-phosphate aldose-ketose-isomerase | glycerone phosphate <=> D-glyceraldehyde 3-phosphate | intracellular | 5.3.1.1 | PG0623 or MetaCyc_GHX8_570_MONOMER | -
MNXR56324_i: Sedoheptulose-7-phosphate:D-glyceraldehyde-3-phosphate glycolaldehyde transferase | sedoheptulose 7-phosphate(2-) + D-glyceraldehyde 3-phosphate <=> D-xylulose 5-phosphate(2-) + D-ribose 5-phosphate | intracellular | 2.2.1.1 | PG1748 or MetaCyc_GHX8_1577_MONOMER | -
MNXR55894_i: D-ribose-5-phosphate aldose-ketose-isomerase | D-ribulose 5-phosphate(2-) <=> D-ribose 5-phosphate | intracellular | 5.3.1.20, 5.3.1.6 | PG1747 or MetaCyc_GHX8_1576_MONOMER | -
MNXR4653_i: D-Ribulose-5-phosphate 3-epimerase | D-xylulose 5-phosphate(2-) <=> D-ribulose 5-phosphate(2-) | intracellular | 5.1.3.1 | PG1595 or MetaCyc_GHX8_1438_MONOMER | -
MNXR8268_i: ATP:D-ribulose-5-phosphate 1-phosphotransferase | H(+) + D-ribulose 1,5-bisphosphate(4-) + ADP <=> D-ribulose 5-phosphate(2-) + ATP | intracellular | 2.7.1.19 | MetaCyc_GHX8_1574_MONOMER | -
MNXR35646_i: D-Fructose 6-phosphate:D-glyceraldehyde-3-phosphate glycolaldehyde transferase | D-xylulose 5-phosphate(2-) + D-erythrose 4-phosphate(2-) <=> D-glyceraldehyde 3-phosphate + beta-D-fructofuranose 6-phosphate(2-) | intracellular | 2.2.1.1 | PG1748 or MetaCyc_GHX8_1577_MONOMER | -
MNXR2550_i: D-glyceraldehyde-3-phosphate:NADP+ oxidoreductase (phosphorylating) | H(+) + 3-phosphonato-D-glyceroyl phosphate(4-) + NADPH <=> NADP(+) + D-glyceraldehyde 3-phosphate + phosphate | intracellular | 1.2.1.13, 1.2.1.59 | PG2124 | -
MNXR3471_i: (S)-Malate:NADP+ oxidoreductase(oxaloacetate-decarboxylating) | CO(2) + pyruvate + NADPH <=> NADP(+) + (S)-malate | intracellular | 1.1.1.38, 1.1.1.39, 1.1.1.40, 4.1.1.3 | PG0279 or MetaCyc_GHX8_1760_MONOMER or MetaCyc_GHX8_253_MONOMER | -
MNXR3464_i: (S)-malate:NAD+ oxidoreductase | H(+) + NADH(2-) + oxaloacetate <=> NAD(+) + (S)-malate | intracellular | 1.1.1.299, 1.1.1.37, 1.1.1.38 | PG1949 | -
MNXR3470_i: (S)-malate:NAD+ oxidoreductase (decarboxylating) | NAD(+) + (S)-malate <=> NADH(2-) + CO(2) + pyruvate | intracellular | 1.1.1.38, 1.1.1.39, 1.1.1.40, 4.1.1.3 | PG0279 or MetaCyc_GHX8_1760_MONOMER | -
MNXR4383_i: ATP:oxaloacetate carboxy-lyase (transphosphorylating;phosphoenolpyruvate-forming) | CO(2) + ADP + phosphoenolpyruvate <=> ATP + oxaloacetate | intracellular | 4.1.1.49 | PG1676 or MetaCyc_GHX8_1514_MONOMER | -
MNXR4381_i: phosphate:oxaloacetate carboxy-lyase (adding phosphate;phosphoenolpyruvate-forming) | H(+) + oxaloacetate + phosphate <=> CO(2) + H2O + phosphoenolpyruvate | intracellular | 4.1.1.31 | PG1676 | -
MNXR4389_i: ATP:pyruvate,phosphate phosphotransferase | pyruvate + ATP + phosphate <=> H(+) + diphosphate(3-) + AMP + phosphoenolpyruvate | intracellular | 2.7.9.1 | PG1017 or MetaCyc_GHX8_921_MONOMER | -
MNXR3468_i: (S)-malate:NADP+ oxidoreductase | H(+) + oxaloacetate + NADPH <=> NADP(+) + (S)-malate | intracellular | 1.1.1.299, 1.1.1.82 | PG1949 or MetaCyc_GHX8_1760_MONOMER | -
MNXR32641_i: L-Aspartate:2-oxoglutarate aminotransferase | oxaloacetate + L-glutamate <=> 2-oxoglutarate + L-aspartate(1-) | intracellular | 2.6.1.1 | - | -
MNXR39683_i: D-Fructose-1,6-bisphosphate 1-phosphohydrolase | H2O + D-fructofuranose 1,6-bisphosphate(4-) <=> beta-D-fructofuranose 6-phosphate(2-) + phosphate | intracellular | 3.1.3.11 | PG0793 or MetaCyc_GHX8_725_MONOMER | -
MNXR2186_i: Sedoheptulose 1,7-bisphosphate D-glyceraldehyde-3-phosphate-lyase | D-erythrose 4-phosphate(2-) + glycerone phosphate <=> sedoheptulose 1,7-bisphosphate(4-) | intracellular | 4.1.2.-, 4.1.2.13 | PG1755 | -
MNXR4189_i: ATP:3-phospho-D-glycerate 1-phosphotransferase | 3-phosphonato-D-glyceroyl phosphate(4-) + ADP <=> 3-phospho-D-glycerate + ATP | intracellular | 2.7.2.3 | PG1677 or MetaCyc_GHX8_1515_MONOMER | -